adenosine deoxyribonucleotides de novo biosynthesis in an organism or community that the file does not name
Subsystem of TRUNC_070 (petemeng/metagenomics-best-practices), a genome-scale metabolic model of an organism or community that the file does not name. It holds 17 reactions and 2 genes.

- ATP + 2'-Deoxy-5-hydroxymethylcytidine-5'-diphosphate <-> ADP + 2'-Deoxy-5-hydroxymethylcytidine-5'-triphosphate in the cytosol. ATP:2'-deoxy-5-hydroxymethylcytidine-5'-diphosphate phosphotransferase (EC 2.7.4.6), encoded by TRUNC_070__k141_26498_10 or TRUNC_070__k141_52732_4.
- ATP + UDP <-> ADP + UTP in the cytosol. ATP:UDP phosphotransferase (EC 2.7.4.6), encoded by TRUNC_070__k141_26498_10 or TRUNC_070__k141_52732_4.
- ATP + GDP <-> ADP + GTP in the cytosol. ATP:GDP phosphotransferase (EC 2.7.4.6), encoded by TRUNC_070__k141_26498_10 or TRUNC_070__k141_52732_4.
- ATP + NDP <-> ADP + NTP in the cytosol. ATP:nucleoside-diphosphate phosphotransferase (EC 2.7.4.6), encoded by TRUNC_070__k141_26498_10 or TRUNC_070__k141_52732_4.
- ATP + CDP <-> ADP + CTP in the cytosol. ATP:CDP phosphotransferase (EC 2.7.4.6), encoded by TRUNC_070__k141_26498_10 or TRUNC_070__k141_52732_4.
- ATP + IDP <-> ADP + ITP in the cytosol. ATP:IDP phosphotransferase (EC 2.7.4.6), encoded by TRUNC_070__k141_26498_10 or TRUNC_070__k141_52732_4.
- ATP + dTDP <-> ADP + TTP in the cytosol. ATP:dTDP phosphotransferase (EC 2.7.4.6), encoded by TRUNC_070__k141_26498_10 or TRUNC_070__k141_52732_4.
- ATP + dIDP <-> ADP + dITP in the cytosol. ATP:dIDP phosphotransferase (EC 2.7.4.6), encoded by TRUNC_070__k141_26498_10 or TRUNC_070__k141_52732_4.
- ATP + dADP <-> ADP + dATP in the cytosol. ATP:dADP phosphotransferase (EC 2.7.4.6), encoded by TRUNC_070__k141_26498_10 or TRUNC_070__k141_52732_4.
- ATP + dGDP <-> ADP + dGTP in the cytosol. ATP:dGDP phosphotransferase (EC 2.7.4.6), encoded by TRUNC_070__k141_26498_10 or TRUNC_070__k141_52732_4.
- ATP + dCDP <-> ADP + dCTP in the cytosol. ATP:dCDP phosphotransferase (EC 2.7.4.6), encoded by TRUNC_070__k141_26498_10 or TRUNC_070__k141_52732_4.
- ATP + dUDP <-> ADP + dUTP in the cytosol. ATP:dUDP phosphotransferase (EC 2.7.4.6), encoded by TRUNC_070__k141_26498_10 or TRUNC_070__k141_52732_4.
- ADP + trdrd -> H2O + dADP + trdox in the cytosol. 2'-Deoxyadenosine 5'-diphosphate:oxidized-thioredoxin 2'-oxidoreductase (EC 1.17.4.1), no gene assigned.
- H2O + trdox + 2'-Deoxyribonucleoside diphosphate <-> trdrd + Ribonucleoside diphosphate in the cytosol. 2'-Deoxyribonucleoside diphosphate:oxidized-thioredoxin 2'-oxidoreductase (EC 1.17.4.1), no gene assigned.
- GDP + trdrd -> H2O + dGDP + trdox in the cytosol. 2'-Deoxyguanosine 5'-diphosphate:oxidized-thioredoxin 2'-oxidoreductase (EC 1.17.4.1), no gene assigned.
- UDP + trdrd -> H2O + dUDP + trdox in the cytosol. 2'-Deoxyuridine 5'-diphosphate:oxidized-thioredoxin 2'-oxidoreductase (EC 1.17.4.1), no gene assigned.
- CDP + trdrd -> H2O + dCDP + trdox in the cytosol. 2'-Deoxycytidine diphosphate:oxidized-thioredoxin 2'-oxidoreductase (EC 1.17.4.1), no gene assigned.

Genes: TRUNC_070__k141_26498_10, TRUNC_070__k141_52732_4